Lactobacillus vaccinostercus DSM 20634 (Tjmoutinho/Lactobacillus): Lysine biosynthesis
Organism: Paucilactobacillus vaccinostercus DSM 20634
7 reactions and 4 genes.
The model file names no subsystems; reactions are grouped by the subsystem or pathway that their identifiers have in BiGG, VMH, KEGG or MetaCyc, so a group may be only a fragment of its pathway.

reaction | equation | compartment | EC | gene rule | PMID
rxn01972_c: N6-Acetyl-LL-2,6-diaminoheptanedioate amidohydrolase | H2O + N-acetyl-LL-2,6-diaminopimelate ⇌ Acetate + LL-2,6-Diaminopimelate | cytosol | 3.5.1.47 | 1423813_._3_._peg_._1817 | -
rxn01974_c: LL-2,6-Diaminoheptanedioate 2-epimerase | LL-2,6-Diaminopimelate ⇌ meso-2,6-Diaminopimelate | cytosol | 5.1.1.7 | 1423813_._3_._peg_._2452 | -
rxn00313_c: meso-2,6-diaminoheptanedioate carboxy-lyase (L-lysine-forming) | H+ + meso-2,6-Diaminopimelate ⇌ CO2 + L-Lysine | cytosol | 4.1.1.20 | 1423813_._3_._peg_._2220 | -
rxn02011_c: UDP-N-acetylmuramoyl-L-alanyl-D-glutamate:(L)-meso-2,6-diaminoheptanedioate gamma-ligase (ADP-forming) | ATP + meso-2,6-Diaminopimelate + UDP-N-acetylmuramoyl-L-alanyl-D-glutamate → ADP + Phosphate + H+ + UDP-N-acetylmuramoyl-L-alanyl-D-gamma-glutamyl-meso-2-6-diaminopimelate | cytosol | 6.3.2.13 | - | -
rxn03164_c: UDP-N-acetylmuramoyl-L-alanyl-D-glutamyl-meso-2,6-diaminoheptanedioate:D-alanyl-D-alanine ligase(ADP-forming) | ATP + Ala-Ala + UDP-N-acetylmuramoyl-L-alanyl-D-gamma-glutamyl-meso-2-6-diaminopimelate → ADP + Phosphate + H+ + UDP-N-acetylmuramoyl-L-alanyl-D-glutamyl-6-carboxy-L-lysyl-D-alanyl- D-alanine | cytosol | 6.3.2.10, 6.3.2.15 | - | -
rxn03012_c: rxn03012 | L-2-Amino-6-oxopimelate → H2O + H+ + tetrahydrodipicolinate | cytosol | 3.5.99.- | - | -
rxn03030_c: Acetyl-CoA:L-2,3,4,5-tetrahydrodipicolinate N2-acetyltransferase | H2O + Acetyl-CoA + tetrahydrodipicolinate ⇌ CoA + L-2-Acetamido-6-oxopimelate | cytosol | 2.3.1.89 | 1423813_._3_._peg_._1816 | -

Genes: 1423813_._3_._peg_._1816, 1423813_._3_._peg_._2452, 1423813_._3_._peg_._1817, 1423813_._3_._peg_._2220